Glycerophospholipid metabolism in Helicobacter felis (strain ATCC 49179 / NCTC 12436 / CS1)
Subsystem of Path2Models BMID000000141583, a genome-scale metabolic model of Helicobacter felis (strain ATCC 49179 / NCTC 12436 / CS1). It holds 21 reactions and 24 genes.
The model assigns no subsystems; reactions are grouped by the KEGG pathway of their KEGG reaction, so a group may be only a fragment of its pathway. Arrows are two-way because the pipeline did not curate directions.

reaction | equation | compartment | EC | gene rule | PMID
CDP-diacylglycerol:L-serine 3-phosphatidyltransferase | H(+) + CMP + 3-sn-phosphatidyl-L-serine ⇌ a CDP-diacylglycerol + L-serine | intracellular | 2.7.8.8 | pssA or MetaCyc_GHMC_1264_MONOMER | -
CTP:phosphatidate cytidyltransferase | H(+) + diphosphate(3-) + a CDP-diacylglycerol ⇌ H(+) + a 1,2-diacylglycerol-3-phosphate + CTP(3-) | intracellular | 2.7.7.41 | HFELIS_RS04935 or MetaCyc_GHMC_990_MONOMER | -
acyl-CoA:1-acyl-sn-glycerol-3-phosphate 2-O-acyltransferase | a 1,2-diacylglycerol-3-phosphate + CoA ⇌ 1-acyl-sn-glycerol 3-phosphate + acyl-CoA | intracellular | 2.3.1.51 | HFELIS_RS06745 or MetaCyc_GHMC_1356_MONOMER | -
acyl-CoA:sn-glycerol-3-phosphate 1-O-acyltransferase | CoA + 1-acyl-sn-glycerol 3-phosphate ⇌ acyl-CoA + sn-glycerol 3-phosphate(2-) | intracellular | 2.3.1.15 | plsX or plsY or MetaCyc_GHMC_658_MONOMER | -
sn-Glycerol-3-phosphate:NAD+ 2-oxidoreductase | H(+) + NADH(2-) + glycerone phosphate ⇌ sn-glycerol 3-phosphate(2-) + NAD(+) | intracellular | 1.1.1.261, 1.1.1.8, 1.1.1.94 | HFELIS_RS04810 or MetaCyc_GHMC_1252_MONOMER | -
sn-Glycerol-3-phosphate:NADP+ 2-oxidoreductase | H(+) + NADPH + glycerone phosphate ⇌ NADP(+) + sn-glycerol 3-phosphate(2-) | intracellular | 1.1.1.261, 1.1.1.94 | HFELIS_RS04810 or MetaCyc_GHMC_1252_MONOMER or MetaCyc_GHMC_965_MONOMER | -
sn-Glycerol-3-phosphate:(acceptor) 2-oxidoreductase | H(+) + sn-glycerol 3-phosphate(2-) + FAD ⇌ H(+) + FADH2 + glycerone phosphate | intracellular | 1.1.5.3, 1.1.99.5 | HFELIS_RS06220 | -
Phosphatidylglycerophosphate phosphohydrolase | H2O + 3-(3-sn-phosphatidyl)-sn-glycerol 1-phosphate ⇌ sn-glycerol 3-phosphate(2-) + phosphate | intracellular | 3.1.3.27 | HFELIS_RS03805 or MetaCyc_GHMC_762_MONOMER | -
CDP-diacylglycerol:sn-glycerol-3-phosphate 3-phosphatidyltransferase | H(+) + CMP + 3-(3-sn-phosphatidyl)-sn-glycerol 1-phosphate ⇌ a CDP-diacylglycerol + sn-glycerol 3-phosphate(2-) | intracellular | 2.7.8.5 | pgsA or MetaCyc_GHMC_916_MONOMER | -
ATP:1,2-diacylglycerol 3-phosphotransferase | H(+) + a 1,2-diacylglycerol-3-phosphate + ADP ⇌ ATP + 1,2-diacyl-sn-glycerol | intracellular | 2.7.1.107 | HFELIS_RS00585 or MetaCyc_GHMC_112_MONOMER | -
1,2-diacyl-sn-glycerol 3-phosphate phosphohydrolase | 1,2-diacyl-sn-glycerol + phosphate ⇌ a 1,2-diacylglycerol-3-phosphate + H2O | intracellular | 3.1.3.4, 3.1.3.81 | HFELIS_RS00585 | -
CTP:1,2-diacyl-sn-glycerol 3-phosphotransferase | H(+) + a 1,2-diacylglycerol-3-phosphate + CDP ⇌ 1,2-diacyl-sn-glycerol + CTP(3-) | intracellular | 2.7.1.174 | HFELIS_RS00585 | -
Phosphatidylcholine cholinephosphohydrolase | H(+) + choline phosphate + 1,2-diacyl-sn-glycerol ⇌ a 1,2-diacyl-sn-glycero-3-phosphocholine + H2O | intracellular | 3.1.4.3 | - | -
Phosphatidylcholine 1-acylhydrolase | H(+) + 2-acylglycerophosphocholine + fatty acid anion ⇌ H(+) + a 1,2-diacyl-sn-glycero-3-phosphocholine + H2O | intracellular | 3.1.1.32 | HFELIS_RS01335 or MetaCyc_GHMC_265_MONOMER | -
Phosphatidylcholine 2-acylhydrolase | H(+) + fatty acid anion + 1-acylglycerophosphocholine ⇌ H(+) + a 1,2-diacyl-sn-glycero-3-phosphocholine + H2O | intracellular | 3.1.1.4 | HFELIS_RS01335 | -
Phosphatidylcholine phosphatidohydrolase | H(+) + a 1,2-diacylglycerol-3-phosphate + choline ⇌ a 1,2-diacyl-sn-glycero-3-phosphocholine + H2O | intracellular | 3.1.4.4 | MetaCyc_GHMC_1416_MONOMER | -
L-1-phosphatidylethanolamine:L-serine phosphatidyltransferase | ethanolamine + 3-sn-phosphatidyl-L-serine ⇌ sn-glycero-3-phosphoethanolamine zwitterion + L-serine | intracellular | 2.7.8.29 | HFELIS_RS06715 | -
Phosphatidylethanolamine 2-acylhydrolase | H2O + sn-glycero-3-phosphoethanolamine zwitterion ⇌ H(+) + fatty acid anion + 1-acyl-sn-glycero-3-phosphoethanolamine | intracellular | 3.1.1.4 | HFELIS_RS01335 | -
Phosphatidylserine 1-acylhydrolase | H2O + 3-sn-phosphatidyl-L-serine ⇌ 2-acyl-sn-glycero-3-phosphoserine + fatty acid anion | intracellular | 3.1.1.32 | HFELIS_RS01335 | -
Phosphatidylethanolamine 1-acylhydrolase | H2O + sn-glycero-3-phosphoethanolamine zwitterion ⇌ H(+) + fatty acid anion + 2-acyl-sn-glycero-3-phosphoethanolamine | intracellular | 3.1.1.32 | HFELIS_RS01335 or MetaCyc_GHMC_265_MONOMER | -
Phsophatidyl-L-serine carboxy-lyase | H(+) + 3-sn-phosphatidyl-L-serine ⇌ CO(2) + sn-glycero-3-phosphoethanolamine zwitterion | intracellular | 4.1.1.65 | HFELIS_RS06715 or MetaCyc_GHMC_1350_MONOMER | -

Genes: pssA, MetaCyc_GHMC_1264_MONOMER, HFELIS_RS06745, MetaCyc_GHMC_1356_MONOMER, plsX, plsY, MetaCyc_GHMC_658_MONOMER, HFELIS_RS00585, MetaCyc_GHMC_112_MONOMER, HFELIS_RS01335, MetaCyc_GHMC_265_MONOMER, HFELIS_RS04810, MetaCyc_GHMC_1252_MONOMER, MetaCyc_GHMC_965_MONOMER, HFELIS_RS06220, HFELIS_RS03805, MetaCyc_GHMC_762_MONOMER, HFELIS_RS04935, MetaCyc_GHMC_990_MONOMER, HFELIS_RS06715, MetaCyc_GHMC_1350_MONOMER, pgsA, MetaCyc_GHMC_916_MONOMER, MetaCyc_GHMC_1416_MONOMER